Cell Envelope Biosynthesis in an organism or community that the file does not name
Subsystem of iBmic (maureencarey/paradigm), a genome-scale metabolic model of an organism or community that the file does not name. It holds 37 reactions.
The model file names no subsystems; reactions are grouped by the subsystem or pathway that their identifiers have in BiGG, VMH, KEGG or MetaCyc, so a group may be only a fragment of its pathway.

- 3-Oxododecanoyl-[acyl-carrier protein] + H+ + Nicotinamide adenine dinucleotide phosphate - reduced → (R)-3-Hydroxydodecanoyl-[acyl-carrier protein] + Nicotinamide adenine dinucleotide phosphate in the cytoplasm. 3-oxoacyl-[acyl-carrier-protein] reductase (n-C12:0) (EC 2.3.1.-, 2.3.1.86, 1.1.1.100, 2.3.1.85), no gene assigned. KEGG R04964; MetaNetX MNXR94942.
- 3-oxo-cis-myristol-7-eoyl-[acyl-carrier protein] + H+ + Nicotinamide adenine dinucleotide phosphate - reduced → (R)-3-hydroxy-cis-myristol-7-eoyl-[acyl-carrier protein] + Nicotinamide adenine dinucleotide phosphate in the cytoplasm. 3-oxoacyl-[acyl-carrier-protein] reductase (n-C14:1) (EC 1.1.1.100), no gene assigned. MetaNetX MNXR94945.
- 3-oxo-cis-palm-9-eoyl-[acyl-carrier protein] + H+ + Nicotinamide adenine dinucleotide phosphate - reduced → (R)-3-hydroxy-cis-palm-9-eoyl-[acyl-carrier protein] + Nicotinamide adenine dinucleotide phosphate in the cytoplasm. 3-oxoacyl-[acyl-carrier-protein] reductase (n-C16:1) (EC 1.1.1.100), no gene assigned. MetaNetX MNXR94947.
- Acyl carrier protein + ATP + Octadecenoate (n-C18:1) → AMP + Cis-octadec-11-enoyl-[acyl-carrier protein] (n-C18:1) + Diphosphate in the cytoplasm. Acyl-[acyl-carrier-protein] synthetase  (n-C18:1), no gene assigned. MetaNetX MNXR95144.
- Acyl carrier protein + ATP + Octadecanoate (n-C18:0) → AMP + Octadecanoyl-ACP (n-C18:0ACP) + Diphosphate in the cytoplasm. Acyl-[acyl-carrier-protein] synthetase  (n-C18:0) (EC 6.2.1.20), no gene assigned. MetaNetX MNXR95145.
- Acyl carrier protein + ATP + Octanoate (n-C8:0) → AMP + Octanoyl-ACP (n-C8:0ACP) + Diphosphate in the cytoplasm. Acyl-[acyl-carrier-protein] synthetase  (n-C8:0) (EC 6.2.1.), no gene assigned. MetaNetX MNXR95148.
- Acetyl-CoA + D-Glucosamine 1-phosphate → N-Acetyl-D-glucosamine 1-phosphate + Coenzyme A + H+ in the cytoplasm. Glucosamine-1-phosphate N-acetyltransferase (EC 2.3.1.157, 2.3.1.4), no gene assigned. MetaNetX MNXR99841.
- N-Acetyl-D-glucosamine 1-phosphate + H+ + UTP → Diphosphate + UDP-N-acetyl-D-glucosamine in the cytoplasm. UDP-N-acetylglucosamine diphosphorylase (EC 2.7.7.23), no gene assigned. MetaNetX MNXR105033.
- GDP + H+ + D-Mannose 1-phosphate → GDP-D-mannose + Phosphate in the cytoplasm. Mannose-1-phosphate guanylyltransferase (GDP) (EC 2.7.7.22), no gene assigned. Rhea 12908, 12905; KEGG R00883; MetaNetX MNXR101376.
- 3-Oxotetradecanoyl-[acyl-carrier protein] + H+ + Nicotinamide adenine dinucleotide phosphate - reduced → (R)-3-Hydroxytetradecanoyl-[acyl-carrier protein] + Nicotinamide adenine dinucleotide phosphate in the cytoplasm. 3-oxoacyl-[acyl-carrier-protein] reductase (n-C14:0) (EC 2.3.1.-, 2.3.1.86, 1.1.1.100, 2.3.1.85), no gene assigned. KEGG R04566; MetaNetX MNXR94944.
- 3-Oxooctanoyl-[acyl-carrier protein] + H+ + Nicotinamide adenine dinucleotide phosphate - reduced → (R)-3-Hydroxyoctanoyl-[acyl-carrier protein] + Nicotinamide adenine dinucleotide phosphate in the cytoplasm. 3-oxoacyl-[acyl-carrier-protein] reductase (n-C8:0) (EC 2.3.1.-, 2.3.1.86, 1.1.1.100, 2.3.1.85), no gene assigned. KEGG R04536; MetaNetX MNXR94953.
- Acyl carrier protein + ATP + Tetradecanoate (n-C14:0) → AMP + Myristoyl-ACP (n-C14:0ACP) + Diphosphate in the cytoplasm. Acyl-[acyl-carrier-protein] synthetase (n-C14:0) (EC 6.2.1.20), no gene assigned. MetaNetX MNXR95138.
- Acyl carrier protein + ATP + Hexadecanoate (n-C16:0) → AMP + Palmitoyl-ACP (n-C16:0ACP) + Diphosphate in the cytoplasm. Acyl-[acyl-carrier-protein] synthetase  (n-C16:0) (EC 6.2.1.20), no gene assigned. MetaNetX MNXR95142.
- Acyl carrier protein + ATP + Hexadecenoate (n-C16:1) → AMP + Cis-hexadec-9-enoyl-[acyl-carrier protein] (n-C16:1) + Diphosphate in the cytoplasm. Acyl-[acyl-carrier-protein] synthetase  (n-C16:1), no gene assigned. MetaNetX MNXR95143.
- Acyl carrier protein + ATP + Dodecanoate (n-C12:0) → AMP + Dodecanoyl-ACP (n-C12:0ACP) + Diphosphate in the cytoplasm. Acyl-[acyl-carrier-protein] synthetase  (n-C12:0) (EC 6.2.1.), no gene assigned. MetaNetX MNXR95146.
- D-Glucose 1-phosphate + H+ + UTP → Diphosphate + UDPglucose in the cytoplasm. UTP-glucose-1-phosphate uridylyltransferase (irreversible) (EC 2.7.7.9, 2.7.7.64), no gene assigned. Rhea 19889, 19891; KEGG R00289; MetaNetX MNXR143121.
- 3-oxo-cis-dodec-5-enoyl-[acyl-carrier protein] + H+ + Nicotinamide adenine dinucleotide phosphate - reduced → (R)-3-hydroxy-cis-dodec-5-enoyl-[acyl-carrier protein] + Nicotinamide adenine dinucleotide phosphate in the cytoplasm. 3-oxoacyl-[acyl-carrier-protein] reductase (n-C12:1) (EC 1.1.1.100), no gene assigned. MetaNetX MNXR94943.
- 3-Oxohexadecanoyl-[acyl-carrier protein] + H+ + Nicotinamide adenine dinucleotide phosphate - reduced → R-3-hydroxypalmitoyl-[acyl-carrier protein] + Nicotinamide adenine dinucleotide phosphate in the cytoplasm. 3-oxoacyl-[acyl-carrier-protein] reductase (n-C16:0) (EC 2.3.1.-, 2.3.1.86, 1.1.1.100, 2.3.1.85), no gene assigned. KEGG R04543; MetaNetX MNXR94946.
- 3-Oxooctadecanoyl-[acyl-carrier protein] + H+ + Nicotinamide adenine dinucleotide phosphate - reduced → (R)-3-Hydroxyoctadecanoyl-[acyl-carrier protein] + Nicotinamide adenine dinucleotide phosphate in the cytoplasm. 3-oxoacyl-[acyl-carrier-protein] reductase (n-C18:0) (EC 1.1.1.100), no gene assigned. MetaNetX MNXR94948.
- D-Glucosamine 1-phosphate → D-Glucosamine 6-phosphate in the cytoplasm. Phosphoglucosamine mutase (EC 5.4.2.10), no gene assigned. Rhea 23426, 23424; KEGG R02060; MetaNetX MNXR102526.
- 3-Oxodecanoyl-[acyl-carrier protein] + H+ + Nicotinamide adenine dinucleotide phosphate - reduced → (R)-3-Hydroxydecanoyl-[acyl-carrier protein] + Nicotinamide adenine dinucleotide phosphate in the cytoplasm. 3-oxoacyl-[acyl-carrier-protein] reductase (n-C10:0) (EC 2.3.1.-, 2.3.1.86, 1.1.1.100, 2.3.1.85), no gene assigned. KEGG R04534; MetaNetX MNXR94941.
- 3-oxo-cis-vacc-11-enoyl-[acyl-carrier protein] + H+ + Nicotinamide adenine dinucleotide phosphate - reduced → (R)-3-hydroxy-cis-vacc-11-enoyl-[acyl-carrier protein] + Nicotinamide adenine dinucleotide phosphate in the cytoplasm. 3-oxoacyl-[acyl-carrier-protein] reductase (n-C18:1) (EC 1.1.1.100), no gene assigned. MetaNetX MNXR94949.
- Acetoacetyl-ACP + H+ + Nicotinamide adenine dinucleotide phosphate - reduced → (3R)-3-Hydroxyacyl-[acyl-carrier protein] + Nicotinamide adenine dinucleotide phosphate in the cytoplasm. 3-oxoacyl-[acyl-carrier-protein] reductase (n-C4:0) (EC 1.1.1.100), no gene assigned. MetaNetX MNXR94950.
- 3-Oxohexanoyl-[acyl-carrier protein] + H+ + Nicotinamide adenine dinucleotide phosphate - reduced → (R)-3-Hydroxyhexanoyl-[acyl-carrier protein] + Nicotinamide adenine dinucleotide phosphate in the cytoplasm. 3-oxoacyl-[acyl-carrier-protein] reductase (n-C6:0) (EC 2.3.1.-, 2.3.1.86, 1.1.1.100, 2.3.1.85), no gene assigned. KEGG R04953; MetaNetX MNXR94952.
- Acyl carrier protein + ATP + Tetradecenoate (n-C14:1) → AMP + Diphosphate + Cis-tetradec-7-enoyl-[acyl-carrier protein] (n-C14:1) in the cytoplasm. Acyl-[acyl-carrier-protein] synthetase  (n-C14:1) (EC 6.2.1.20), no gene assigned. MetaNetX MNXR95141.
- Acyl carrier protein + ATP + Decanoate (n-C10:0) → AMP + Decanoyl-ACP (n-C10:0ACP) + Diphosphate in the cytoplasm. Acyl-[acyl-carrier-protein] synthetase  (n-C10:0) (EC 6.2.1.20), no gene assigned. MetaNetX MNXR95147.
- D-Fructose 6-phosphate + L-Glutamine → D-Glucosamine 6-phosphate + L-Glutamate in the cytoplasm. Glutamine-fructose-6-phosphate transaminase (EC 2.6.1.16), no gene assigned. MetaNetX MNXR100107.
- ATP [cytoplasm] + Coenzyme A [cytoplasm] + H+ [extracellular] + Tetradecanoate (n-C14:0) [extracellular] → AMP [cytoplasm] + H+ [cytoplasm] + Diphosphate [cytoplasm] + Tetradecanoyl-CoA (n-C14:0CoA) [cytoplasm]. Fatty-acid-CoA ligase (tetradecanoate transport via vectoral Co-A coupling), no gene assigned. MetaNetX MNXR99147.
- ATP [cytoplasm] + Coenzyme A [cytoplasm] + H+ [extracellular] + Tetradecenoate (n-C14:1) [extracellular] → AMP [cytoplasm] + H+ [cytoplasm] + Diphosphate [cytoplasm] + Tetradecenoyl-CoA (n-C14:1CoA) [cytoplasm]. Fatty-acid-CoA ligase (tetradecenoate transport via vectoral Co-A coupling), no gene assigned. MetaNetX MNXR99149.
- ATP [cytoplasm] + Coenzyme A [cytoplasm] + H+ [extracellular] + Hexadecanoate (n-C16:0) [extracellular] → AMP [cytoplasm] + H+ [cytoplasm] + Palmitoyl-CoA (n-C16:0CoA) [cytoplasm] + Diphosphate [cytoplasm]. Fatty-acid-CoA ligase (hexadecanoate transport via vectoral Co-A coupling), no gene assigned. Rhea 51716, 51718; MetaNetX MNXR99155.
- ATP [cytoplasm] + Coenzyme A [cytoplasm] + H+ [extracellular] + Octadecenoate (n-C18:1) [extracellular] → AMP [cytoplasm] + H+ [cytoplasm] + Octadecenoyl-CoA (n-C18:1CoA) [cytoplasm] + Diphosphate [cytoplasm]. Fatty-acid-CoA ligase (octadecenoate transport via vectoral Co-A coupling), no gene assigned. MetaNetX MNXR99173.
- ATP [cytoplasm] + Coenzyme A [cytoplasm] + H+ [extracellular] + Hexanoate (n-C6:0) [extracellular] → AMP [cytoplasm] + H+ [cytoplasm] + Hexanoyl-CoA (n-C6:0CoA) [cytoplasm] + Diphosphate [cytoplasm]. Fatty-acid-CoA ligase (hexanoate transport via vectoral Co-A coupling), no gene assigned. MetaNetX MNXR99204.
- ATP [cytoplasm] + Coenzyme A [cytoplasm] + Dodecanoate (n-C12:0) [extracellular] + H+ [extracellular] → AMP [cytoplasm] + Dodecanoyl-CoA (n-C12:0CoA) [cytoplasm] + H+ [cytoplasm] + Diphosphate [cytoplasm]. Fatty-acid-CoA ligase (dodecanoate transport via vectoral Co-A coupling), no gene assigned. MetaNetX MNXR99144.
- ATP [cytoplasm] + Coenzyme A [cytoplasm] + H+ [extracellular] + Octanoate (n-C8:0) [extracellular] → AMP [cytoplasm] + H+ [cytoplasm] + Octanoyl-CoA (n-C8:0CoA) [cytoplasm] + Diphosphate [cytoplasm]. Fatty-acid-CoA ligase (octanoate transport via vectoral Co-A coupling), no gene assigned. Rhea 51826, 51827; MetaNetX MNXR99206.
- ATP [cytoplasm] + Coenzyme A [cytoplasm] + Decanoate (n-C10:0) [extracellular] + H+ [extracellular] → AMP [cytoplasm] + Decanoyl-CoA (n-C10:0CoA) [cytoplasm] + H+ [cytoplasm] + Diphosphate [cytoplasm]. Fatty-acid-CoA ligase (decanoate transport via vectoral Co-A coupling), no gene assigned. MetaNetX MNXR99142.
- ATP [cytoplasm] + Coenzyme A [cytoplasm] + H+ [extracellular] + Hexadecenoate (n-C16:1) [extracellular] → AMP [cytoplasm] + H+ [cytoplasm] + Hexadecenoyl-CoA (n-C16:1CoA) [cytoplasm] + Diphosphate [cytoplasm]. Fatty-acid-CoA ligase (hexadecenoate transport via vectoral Co-A coupling), no gene assigned. MetaNetX MNXR99158.
- ATP [cytoplasm] + Coenzyme A [cytoplasm] + H+ [extracellular] + Octadecanoate (n-C18:0) [extracellular] → AMP [cytoplasm] + H+ [cytoplasm] + Diphosphate [cytoplasm] + Stearoyl-CoA (n-C18:0CoA) [cytoplasm]. Fatty-acid-CoA ligase (octadecanoate transport via vectoral Co-A coupling), no gene assigned. Rhea 51722, 51721; MetaNetX MNXR99167.